One subsystem of BPE_RA9 (Devlin-Moyer/macaw), a genome-scale metabolic model of an organism or community that the file does not name: 3 reactions and 5 genes.

reaction | equation | compartment | EC | gene rule | PMID
enolase;phosphoglycerate enolase;phosphopyruvate hydratase | 2-phospho-D-glycerate <-> phosphoenolpyruvate + H2O | system | 4.2.1.11 | BP2386 | -
pyruvate kinase | ADP + phosphoenolpyruvate + H+ -> ATP + pyruvate | system | 2.7.1.40 | BP3333 | -
pyruvate dehydrogenase | CoA + NAD+ + pyruvate -> acetyl-CoA + CO2 + NADH | system | - | BP0993 or BP1121 or BP1729 | -

Genes: BP0993, BP1121, BP1729, BP2386, BP3333

Subsystem: photosynthetic 3-hydroxybutanoate biosynthesis (engineered)